Glyoxylate and dicarboxylate metabolism in Lactobacillus acidophilus NCFM
Subsystem of KBase model GCF_000011985.1, a genome-scale metabolic model of Lactobacillus acidophilus NCFM. It holds 4 reactions and 1 gene.
The model file names no subsystems; reactions are grouped by the subsystem or pathway that their identifiers have in BiGG, VMH, KEGG or MetaCyc, so a group may be only a fragment of its pathway.

reaction | equation | compartment | EC | gene rule | PMID
glycine synthase | NADH + CO2 + NH3 + 5-10-Methylenetetrahydrofolate → NAD + Glycine + Tetrahydrofolate | cytosol | 1.4.4.2, 1.8.1.4, 2.1.2.10 | - | -
glycolaldehyde:NAD+ oxidoreductase | H2O + NAD + Glycolaldehyde → NADH + 2 H+ + Glycolate | cytosol | 1.2.1.21 | - | -
Glycolate:NADP+ oxidoreductase | NADP + Glycolate ⇌ NADPH + Glyoxalate + H+ | cytosol | 1.1.1.26, 1.1.1.79 | LBA0942 | -
Glycolate:NAD+ oxidoreductase | NAD + Glycolate ⇌ NADH + Glyoxalate + H+ | cytosol | 1.1.1.26, 1.1.1.29, 1.1.99.14 | LBA0942 | -